Sulfur metabolism in Streptococcus pyogenes Alab49
Subsystem of 487215.4 (emmamglass/PATHGENN), a genome-scale metabolic model of Streptococcus pyogenes Alab49. It holds 4 reactions and 4 genes.
The model file names no subsystems; reactions are grouped by the subsystem or pathway that their identifiers have in BiGG, VMH, KEGG or MetaCyc, so a group may be only a fragment of its pathway.
Gene identifiers with a prefix, such as pam:PANA_1376, appear to be sequence matches in KEGG and can belong to other species.

reaction | equation | compartment | EC | gene rule | PMID
alkanesulfonate, reduced-FMN:oxygen oxidoreductase | Alkanesulfonate + FMNH2 + O2 <=> FMN + H2O + Sulfite + RCHO | cytosol | 1.14.14.5 | pam:PANA_1376 | -
thiosulfate:cyanide sulfurtranserase | HCN + H2S2O3 <=> Thiocyanate + H+ + Sulfite | cytosol | 2.8.1.1 | frx:F7310_00590 | -
3'-Phospho-5'-Adenylyl Sulfate 3'-Phosphohydrolase | H2O + 3-phosphoadenylylsulfate => Phosphate + APS | cytosol | 3.1.3.7 | stx:MGAS1882_0570 or roc:HF520_08895 | -
L-Homocysteine Hydrogen-Sulfide-Lyase (Deaminating; 2-Oxobutanoate-Forming) | H2O + Homocysteine => NH3 + H+ + 2-Oxobutyrate + H2S | cytosol | 4.4.1.2 | - | -